A KEGG organism pathway
Organism: Peribacillus sp. RS7 (Prokaryotes > Bacteria > Bacilli > Peribacillus)
Derived from the reference map by orthology, which does not show that the pathway is active here.
Only part of this genome's gene assignments is listed here.

Reactions
  Cobalt-sirohydrochlorin => Cobalt-factor III. Cobalt-sirohydrochlorin + S-Adenosyl-L-methionine <=> Cobalt-factor III + S-Adenosyl-L-homocysteine (R05808, EC 2.1.1.151). Catalysed by precorrin-2/cobalt-factor-2 C20-methyltransferase: cobI (ACDZ29_21535).
  Precorrin 2 => Precorrin 3A. S-Adenosyl-L-methionine + Precorrin 2 <=> S-Adenosyl-L-homocysteine + Precorrin 3A + H+ (R03948, EC 2.1.1.130). Catalysed by precorrin-2/cobalt-factor-2 C20-methyltransferase: cobI.
  L-Glutamyl-tRNA(Glu) => (S)-4-Amino-5-oxopentanoate. L-Glutamyl-tRNA(Glu) + NADPH + H+ <=> (S)-4-Amino-5-oxopentanoate + tRNA(Glu) + NADP+ (R04109, EC 1.2.1.70). Catalysed by glutamyl-tRNA reductase: hemA (ACDZ29_02235).
  Uroporphyrinogen III => Coproporphyrinogen III. Uroporphyrinogen III <=> Coproporphyrinogen III + 4 CO2 (R03197, EC 4.1.1.37). Catalysed by uroporphyrinogen decarboxylase: hemE (ACDZ29_16475).
  Uroporphyrinogen I => Coproporphyrinogen I. Uroporphyrinogen I <=> Coproporphyrinogen I + 4 CO2 (R04972, EC 4.1.1.37). Catalysed by uroporphyrinogen decarboxylase: hemE.

Name of this pathway: Porphyrin metabolism - Peribacillus sp. RS7
KEGG pathway perr00860
Class: Metabolism > Metabolism of cofactors and vitamins
